One subsystem of Streptococcus_thermophilus_LMG18311 (SystemsBioinformatics/pub-data), a genome-scale metabolic model of Streptococcus thermophilus: 5 reactions and 3 genes.
The model file names no subsystems; reactions are grouped by the subsystem or pathway that their identifiers have in BiGG, VMH, KEGG or MetaCyc, so a group may be only a fragment of its pathway.

1. acetyldiaminopimelate transaminase
   2 Oxoglutarate + H + N6 Acetyl LL 2 6 diaminoheptanedioate <=> L Glutamate + N Acetyl L 2 amino 6 oxopimelate  (cytosol)

2. aspartate transaminase
   2 Oxoglutarate + H + L Cysteine <=> L Glutamate + Mercaptopyruvate  (cytosol)
   Genes: stu0817

3. aspartate transaminase
   4 Hydroxy L glutamate + 2 Oxoglutarate <=> L Glutamate + D 4 Hydroxy 2 oxoglutarate  (cytosol)
   Genes: stu0817

4. ornithine transacetylase, EC 2.3.1.35
   N2 Acetyl L ornithine + L Glutamate <=> N Acetyl L glutamate + L Ornithine  (cytosol)
   Genes: stu0465

5. L 2 hydroxyisocaproate dehydrogenase
   4 Methyl 2 oxopentanoate + H + Nicotinamide adenine dinucleotide reduced <=> L 2 hydroxyisocaproate + NAD+  (cytosol)
   Genes: stu0644

Genes: stu0817, stu0644, stu0465

Subsystem: Amino Acid Metabolism